Cofactor and Prosthetic Group Biosynthesis in an organism or community that the file does not name
Subsystem of MegaModel for ASV00903 from 7 GCFs (ModelSEED/ProjectNotebooks), a genome-scale metabolic model of an organism or community that the file does not name. It holds 51 reactions and 35 genes.
The model file names no subsystems; reactions are grouped by the subsystem or pathway that their identifiers have in BiGG, VMH, KEGG or MetaCyc, so a group may be only a fragment of its pathway.

1. acyl-carrier protein synthase (ACPS1), EC 2.7.8.7
   apoprotein + CoA -> adenosine 3,5-bismonophosphate(4-) + acyl carrier protein + H+  (cytosol)
   Genes: LCK_RS01200

2. 5-amino-6-(5-phosphoribosylamino)uracil reductase (APRAUR), EC 1.1.1.193
   5-Amino-6-(5-phosphoribosylamino)uracil + H+ + NADPH -> 5-Amino-6-(5-phosphoribitylamino)uracil + NADP+  (cytosol)
   Genes: LCK_RS03930

3. Cobinamide adenyltransferase (CBIAT), EC 2.5.1.17
   Cobinamide + ATP + H+ <-> Adenosyl cobinamide + triphosphate(5-)  (cytosol)

4. Adenosyl cobinamide kinase (ADOCBIK), EC 2.7.1.156
   Adenosyl cobinamide + ATP -> Adenosyl cobinamide phosphate + ADP + H+  (cytosol)

5. Adenosyl cobinamide phosphate guanyltransferase (ACBIPGT), EC 2.7.1.156
   Adenosyl cobinamide phosphate + GTP + H+ -> Adenosine-GDP-cobinamide + Diphosphate  (cytosol)

6. Adenosylcobalamin 5-phosphate synthase (ADOCBLS), EC 3.1.3.73
   N1-(alpha-D-ribosyl)-5,6-dimethylbenzimidazole + Adenosine-GDP-cobinamide -> Adenosylcobalamin + GMP + H+  (cytosol)

7. Oxygen Independent coproporphyrinogen-III oxidase (CPPPGO2), EC 1.3.99.22
   Coproporphyrinogen III + 2 S-Adenosyl-L-methionine -> 2 L-methionine + Protoporphyrinogen IX + 2 CO2 + 2 5-Deoxyadenosine  (cytosol)

8. 5-deoxyadenosine nuclosidase (5DOAN)
   5-Deoxyadenosine + H2O -> 5-deoxyribose + Adenine  (cytosol)

9. 3,4-Dihydroxy-2-butanone-4-phosphate synthase (DB4PS), EC 4.1.99.12
   D-ribulose 5-phosphate(2-) -> 3,4-dihydroxy-2-butanone 4-phosphate + Formate + H+  (cytosol)
   Genes: LCK_RS03940 and LCK_RS03940

10. riboflavin synthase (RBFSa), EC 2.5.1.9
   4-(1-D-Ribitylamino)-5-aminouracil + 3,4-dihydroxy-2-butanone 4-phosphate -> 6,7-Dimethyl-8-(1-D-ribityl)lumazine + 2 H2O + phosphate  (cytosol)
   Genes: LCK_RS03945

11. riboflavin synthase (RBFSb), EC 2.5.1.9
   2 6,7-Dimethyl-8-(1-D-ribityl)lumazine -> 4-(1-D-Ribitylamino)-5-aminouracil + Riboflavin  (cytosol)
   Genes: LCK_RS03935

12. Riboflavin Kinase (RBFK), EC 2.7.1.26
   Riboflavin + ATP -> ADP + FMN + H+  (cytosol)
   Genes: LCK_RS05595 and LCK_RS05595

13. FMN Adenylyltransferase (FMNAT), EC 2.7.7.2
   FMN + ATP + H+ -> FAD + Diphosphate  (cytosol)
   Genes: LCK_RS05595 and LCK_RS05595

14. dihydrofolate synthase (DHFS), EC 6.3.2.12
   Dihydropteroate + ATP + L-glutamate -> ADP + 7,8-Dihydrofolate + H+ + phosphate  (cytosol)
   Genes: (LCK_RS04925 or LCK_RS01930 or LCK_RS05175) and (LCK_RS05175 or LCK_RS04925 or LCK_RS01930)

15. Dihydrofolate Reductase (DHFR), EC 1.5.1.3
   7,8-Dihydrofolate + H+ + NADPH <-> NADP+ + 5,6,7,8-Tetrahydrofolate  (cytosol)
   Genes: LCK_RS03580

16. Dephospho Coenzyme A Kinase (DPCOAK), EC 2.7.1.24
   Dephospho-CoA + ATP -> ADP + CoA + H+  (cytosol)
   Genes: LCK_RS01770

17. Erythrose 4-phosphate dehydrogenase (E4PD), EC 1.2.1.72
   D-Erythrose 4-phosphate + H2O + NAD+ <-> 4-Phospho-D-erythronate + 2 H+ + NADH  (cytosol)
   Genes: LCK_RS01575

18. Gamma-Glutamylcysteine Synthetase (GLUCYS), EC 6.3.2.2
   ATP + L-cysteine + L-glutamate -> gamma-L-Glutamyl-L-cysteine + ADP + H+ + phosphate  (cytosol)
   Genes: LCK_RS00150

19. Glutamyl-tRNA synthetase (GLUTRS), EC 6.1.1.17
   tRNA (Glu) + ATP + L-glutamate -> L-Glutamyl-tRNA(Glu) + AMP + Diphosphate  (cytosol)
   Genes: LCK_RS00820

20. GTP Cyclohydrolase I (GTPCI), EC 3.5.4.16
   GTP + H2O -> 7,8-dihydroneopterin 3-triphosphate(4-) + Formate + H+  (cytosol)
   Genes: LCK_RS04930

21. GTP diphosphokinase (GTPDPK), EC 2.7.6.5
   ATP + GTP -> Guanosine 3-diphosphate 5-triphosphate + AMP + H+  (cytosol)
   Genes: LCK_RS05680 or LCK_RS06005

22. hydroxyethylthiazole kinase (HETZK), EC 2.7.1.50
   4-Methyl-5-(2-hydroxyethyl)-thiazole + ATP -> 4-Methyl-5-(2-phosphoethyl)-thiazole + ADP + H+  (cytosol)
   Genes: LCK_RS01490

23. thiamine-phosphate diphosphorylase (TMPPP), EC 2.5.1.3
   2-Methyl-4-amino-5-hydroxymethylpyrimidine diphosphate + 4-Methyl-5-(2-phosphoethyl)-thiazole + H+ -> Thiamin monophosphate + Diphosphate  (cytosol)
   Genes: LCK_RS01500

24. hydroxymethylpyrimidine kinase (ATP) (HMPK1), EC 2.7.1.49
   4-Amino-5-hydroxymethyl-2-methylpyrimidine + ATP -> 4-Amino-2-methyl-5-phosphomethylpyrimidine + ADP + H+  (cytosol)
   Genes: LCK_RS01495

25. phosphomethylpyrimidine kinase (PMPK), EC 2.7.4.7
   4-Amino-2-methyl-5-phosphomethylpyrimidine + ATP -> 2-Methyl-4-amino-5-hydroxymethylpyrimidine diphosphate + ADP  (cytosol)
   Genes: LCK_RS01495

26. isochorismate synthase (ICHORS), EC 5.4.99.6
   chorismate <-> Isochorismate  (cytosol)
   Genes: LCK_RS04865 or LCK_RS04865

27. Isopentenyl-Diphosphate D-Isomerase (IPDDI), EC 5.3.3.2
   Isopentenyl diphosphate <-> Dimethylallyl diphosphate  (cytosol)
   Genes: LCK_RS03215

28. Dimethylallyltranstransferase (DMATT), EC 2.5.1.1
   Dimethylallyl diphosphate + Isopentenyl diphosphate -> Geranyl diphosphate + Diphosphate  (cytosol)
   Genes: unknown genes and LCK_RS02530 and unknown gene

29. Geranyltranstransferase (GRTT), EC 2.5.1.10
   Geranyl diphosphate + Isopentenyl diphosphate -> Farnesyl diphosphate + Diphosphate  (cytosol)
   Genes: unknown genes and LCK_RS02530 and unknown gene

30. Undecaprenyl diphosphate synthase (UDCPDPS), EC 2.5.1.31
   Farnesyl diphosphate + 8 Isopentenyl diphosphate -> 8 Diphosphate + Undecaprenyl diphosphate  (cytosol)
   Genes: LCK_RS03265

31. NAD Kinase (NADK), EC 2.7.1.23
   ATP + NAD+ -> ADP + H+ + NADP+  (cytosol)
   Genes: LCK_RS06000

32. NAD synthase (nh3) (NADS1), EC 6.3.1.5, 6.3.5.1
   Deamino-NAD+ + ATP + Ammonium -> AMP + H+ + NAD+ + Diphosphate  (cytosol)
   Genes: LCK_RS02595

33. nicotinamide-nucleotide adenylyltransferase (NMNAT), EC 2.7.7.1, 2.7.7.18
   NMN + ATP + H+ -> NAD+ + Diphosphate  (cytosol)
   Genes: LCK_RS02635

34. Nicotinate-nucleotide dimethylbenzimidazole phosphoribosyltransferase (NNDMBRT), EC 2.4.2.21
   5,6-Dimethylbenzimidazole + Nicotinate D-ribonucleotide -> N1-(5-Phospho-alpha-D-ribosyl)-5,6-dimethylbenzimidazole + H+ + Nicotinate  (cytosol)

35. alpha-ribazole 5-phosphate phosphatase (RZ5PP), EC 3.1.3.-
   N1-(5-Phospho-alpha-D-ribosyl)-5,6-dimethylbenzimidazole + H2O -> phosphate + N1-(alpha-D-ribosyl)-5,6-dimethylbenzimidazole  (cytosol)

36. O-Phospho-4-hydroxy-L-threonine:2-oxoglutarate aminotransferase (OHPBAT), EC 2.6.1.52
   2-Oxo-3-hydroxy-4-phosphobutanoate + L-glutamate <-> 2-Oxoglutarate + O-Phospho-4-hydroxy-L-threonine  (cytosol)
   Genes: LCK_RS02915

37. 4-Hydroxy-L-threonine synthase (4HTHRS), EC 4.2.3.1
   O-Phospho-4-hydroxy-L-threonine + H2O -> 4-Hydroxy-L-threonine + phosphate  (cytosol)
   Genes: LCK_RS03740

38. 2-octaprenyl-6-methoxyphenol hydroxylase (anaerobic) (OMPHHX3), EC 1.14.13.-
   2-Octaprenyl-6-methoxyphenol + 2 ATP + 3 H2O + NAD+ -> 2-Octaprenyl-6-methoxy-1,4-benzoquinol + 2 ADP + 3 H+ + NADH + 2 phosphate  (cytosol)

39. 2-Octaprenyl-6-methoxy-benzoquinol methylase (OMBZLM), EC 2.1.1.201
   2-Octaprenyl-6-methoxy-1,4-benzoquinol + S-Adenosyl-L-methionine -> 2-Octaprenyl-3-methyl-6-methoxy- 1,4-benzoquinol + S-Adenosyl-L-homocysteine + H+  (cytosol)

40. 2-Octaprenyl-3-methyl-6-methoxy-1,4-benzoquinol hydroxylase (anaerobic) (OMMBLHX3), EC 1.14.13.-
   2-Octaprenyl-3-methyl-6-methoxy- 1,4-benzoquinol + 2 ATP + 3 H2O + NAD+ -> 2-Octaprenyl-3-methyl-5-hydroxy-6-methoxy-1,4-benzoquinol + 2 ADP + 3 H+ + NADH + 2 phosphate  (cytosol)

41. 3-Dimethylubiquinonol 3-methyltransferase (DMQMT), EC 2.1.1.64
   2-Octaprenyl-3-methyl-5-hydroxy-6-methoxy-1,4-benzoquinol + S-Adenosyl-L-methionine -> S-Adenosyl-L-homocysteine + H+ + Ubiquinol-8  (cytosol)

42. 2-Octaprenylphenol hydroxylase (anaerobic) (OPHHX3)
   2-Octaprenylphenol + 2 ATP + 3 H2O + NAD+ -> 2-Octaprenyl-6-hydroxyphenol + 2 ADP + 3 H+ + NADH + 2 phosphate  (cytosol)

43. Pantothenate Kinase (PNTK), EC 2.7.1.33
   (R)-Pantothenate + ATP -> D-4-Phosphopantothenate + ADP + H+  (cytosol)
   Genes: LCK_RS08360

44. Phosphopantothenoylcysteine Decarboxylase (PPCDC), EC 4.1.1.36
   N-((R)-4-Phosphopantothenoyl)-L-cysteine + H+ -> Pantetheine 4-phosphate + CO2  (cytosol)
   Genes: LCK_RS05140 and LCK_RS05140

45. 2-succinyl-6-hydroxy-2,4-cyclohexadiene-1-carboxylate synthase (SHCHCS3), EC 4.2.99.20
   2-Succinyl-5-enolpyruvyl-6-hydroxy-3-cyclohexene-1-carboxylate -> 2-Succinyl-6-hydroxy-2,4-cyclohexadiene-1-carboxylate + Pyruvate  (cytosol)
   Genes: LCK_RS04855

46. O-succinylbenzoate-CoA synthase (SUCBZS), EC 4.2.1.-
   2-Succinyl-6-hydroxy-2,4-cyclohexadiene-1-carboxylate -> H2O + o-Succinylbenzoate  (cytosol)
   Genes: LCK_RS04850

47. o-succinylbenzoate-CoA ligase (SUCBZL), EC 6.2.1.26
   o-Succinylbenzoate + ATP + CoA -> AMP + Diphosphate + O-Succinylbenzoyl-CoA  (cytosol)
   Genes: LCK_RS08680

48. naphthoate synthase (NPHS), EC 4.1.3.36
   O-Succinylbenzoyl-CoA -> CoA + 1,4-Dihydroxy-2-naphthoate  (cytosol)
   Genes: LCK_RS08860

49. 1,4-dihydroxy-2-naphthoate octaprenyltransferase (DHNAOT4), EC 2.5.1.74
   1,4-Dihydroxy-2-naphthoate + all-trans-Octaprenyl diphosphate + H+ -> 2-Demethylmenaquinol 8 + CO2 + Diphosphate  (cytosol)

50. S-adenosylmethione:2-demthylmenaquinole methyltransferase (menaquinone 8) (AMMQLT8), EC 2.1.1.163
   2-Demethylmenaquinol 8 + S-Adenosyl-L-methionine -> Menaquinol 8 + S-Adenosyl-L-homocysteine + H+  (cytosol)

51. 2-C-methyl-D-erythritol 4-phosphate cytidylyltransferase (MEPCT), EC 2.7.7.60
   2-C-methyl-D-erythritol 4-phosphate + CTP + H+ -> 4-(cytidine 5-diphospho)-2-C-methyl-D-erythritol + Diphosphate  (cytosol)

Genes: LCK_RS03740, LCK_RS01200, LCK_RS03930, LCK_RS03940, LCK_RS03580, LCK_RS04925, LCK_RS01930, LCK_RS05175, LCK_RS02530, LCK_RS01770, LCK_RS01575, LCK_RS05595, LCK_RS00150, LCK_RS00820, LCK_RS04930, LCK_RS05680, LCK_RS06005, LCK_RS01490, LCK_RS01495, LCK_RS04865, LCK_RS03215, LCK_RS06000, LCK_RS02595, LCK_RS02635, LCK_RS08860, LCK_RS02915, LCK_RS08360, LCK_RS05140, LCK_RS03945, LCK_RS03935, LCK_RS04855, LCK_RS08680, LCK_RS04850, LCK_RS01500, LCK_RS03265